Transport, Outer Membrane in an organism or community that the file does not name
Subsystem of bin_5_unicycler (gzampieri/coco_paper), a genome-scale metabolic model of an organism or community that the file does not name. It holds 20 reactions and 8 genes.
The model file names no subsystems; reactions are grouped by the subsystem or pathway that their identifiers have in BiGG, VMH, KEGG or MetaCyc, so a group may be only a fragment of its pathway.

reaction | equation | compartment | EC | gene rule | PMID
3MBtex: 3-methylbutanoic acid transport via diffusion (extracellular to periplasm) | 3-Methylbutanoic acid [extracellular space] <-> 3-Methylbutanoic acid [periplasm] | several | - | bin_5_unicycler__1_1065 or bin_5_unicycler__1_326 | -
4HBZtex: 4-Hydroxybenzoate transport (extracellular) | 4-Hydroxybenzoate [extracellular space] <-> 4-Hydroxybenzoate [periplasm] | several | - | bin_5_unicycler__1_1065 or bin_5_unicycler__1_326 | -
ASO4tex: Arsenate transporter (extracellular to periplasm) | Arsenate [extracellular space] <-> Arsenate [periplasm] | several | - | bin_5_unicycler__1_1065 or bin_5_unicycler__1_326 | -
CMtpp: Chloramphenicol transport via TolC system | Chloramphenicol [periplasm] + H+ [periplasm] -> H+ [cytosol] + Chloramphenicol [extracellular space] | several | - | bin_5_unicycler__1_1608 or bin_5_unicycler__1_230 or (bin_5_unicycler__1_1607 and bin_5_unicycler__1_1608) or (bin_5_unicycler__1_1608 and bin_5_unicycler__1_230) | -
DOXRBCNtpp: Doxorubicin transport via TolC system | Doxorubicin [periplasm] + H+ [periplasm] -> H+ [cytosol] + Doxorubicin [extracellular space] | several | - | bin_5_unicycler__1_1608 or bin_5_unicycler__1_230 or (bin_5_unicycler__1_1607 and bin_5_unicycler__1_1608) or (bin_5_unicycler__1_1608 and bin_5_unicycler__1_230) | -
FEENTERtonex: Fe-enterobactin transport via ton system (extracellular) | Fe-enterobactin [extracellular space] + H+ [periplasm] -> H+ [cytosol] + Fe-enterobactin [periplasm] | several | - | bin_5_unicycler__1_196 or (bin_5_unicycler__1_196 and bin_5_unicycler__1_197) | -
FUSAtpp: Fusidic acid transport via TolC system | Fusidic acid [periplasm] + H+ [periplasm] -> H+ [cytosol] + Fusidic acid [extracellular space] | several | - | bin_5_unicycler__1_1608 or bin_5_unicycler__1_230 or (bin_5_unicycler__1_1607 and bin_5_unicycler__1_1608) or (bin_5_unicycler__1_1608 and bin_5_unicycler__1_230) | -
GUAtex: Guanine transport via diffusion (extracellular to periplasm) | Guanine [extracellular space] <-> Guanine [periplasm] | several | - | bin_5_unicycler__1_1065 or bin_5_unicycler__1_326 | -
LCYSTtex: L-cysteate transport via ABC system  (extracellular to periplasm) | L-Cysteate [extracellular space] <-> L-Cysteate [periplasm] | several | - | bin_5_unicycler__1_1065 or bin_5_unicycler__1_326 | -
MINCYCtpp: Minocycline transport via TolC system | H+ [periplasm] + Minocycline [periplasm] -> H+ [cytosol] + Minocycline [extracellular space] | several | - | bin_5_unicycler__1_1608 or bin_5_unicycler__1_230 or (bin_5_unicycler__1_1607 and bin_5_unicycler__1_1608) or (bin_5_unicycler__1_1608 and bin_5_unicycler__1_230) | -
N2tex: Nitrogen exchange, diffusion (extra-organism to periplasm) | Nitrogen [extracellular space] <-> Nitrogen [periplasm] | several | - | bin_5_unicycler__1_1065 or bin_5_unicycler__1_326 | -
OXFOtex: Oxalate:Formate antiporter (extracellular to periplasm) | Oxalate [extracellular space] <-> Oxalate [periplasm] | several | - | bin_5_unicycler__1_1065 or bin_5_unicycler__1_326 | -
PHEMEtiex: Protoheme transport irreversible out via diffusion (periplasm to extracellular) | Protoheme [periplasm] -> Protoheme [extracellular space] | several | - | - | -
SALCHS4FEtonex: Salmochelin S4 Fe III transport via ton system extracellular | H+ [periplasm] + Salmochelin-S4-Fe-III [extracellular space] -> H+ [cytosol] + Salmochelin-S4-Fe-III [periplasm] | several | - | bin_5_unicycler__1_196 or (bin_5_unicycler__1_196 and bin_5_unicycler__1_197) or (bin_5_unicycler__1_196 and bin_5_unicycler__2_51) or (bin_5_unicycler__1_196 and bin_5_unicycler__1_197 and bin_5_unicycler__2_51) | -
TOLtex: Toluene  outer membrane porin transport | Toluene [extracellular space] <-> Toluene [periplasm] | several | - | bin_5_unicycler__1_1065 or bin_5_unicycler__1_326 | -
TTRCYCtpp: Tetracycline transport via TolC system | H+ [periplasm] + Tetracycline [periplasm] -> H+ [cytosol] + Tetracycline [extracellular space] | several | - | bin_5_unicycler__1_1608 or bin_5_unicycler__1_230 or (bin_5_unicycler__1_1607 and bin_5_unicycler__1_1608) or (bin_5_unicycler__1_1608 and bin_5_unicycler__1_230) | -
NOVBCNtex: Novobiocin transport via diffusion (extracellular to periplasm) | Novobiocin [extracellular space] <-> Novobiocin [periplasm] | several | - | none (spontaneous) | -
NOVBCNtpp: Novobiocin transport via TolC system | H+ [periplasm] + Novobiocin [periplasm] -> H+ [cytosol] + Novobiocin [extracellular space] | several | - | bin_5_unicycler__1_1608 or bin_5_unicycler__1_230 or (bin_5_unicycler__1_1607 and bin_5_unicycler__1_1608) or (bin_5_unicycler__1_1608 and bin_5_unicycler__1_230) | -
RFAMPtex: Rifampin transport via diffusion (extracellular to periplasm) | Rifampin [extracellular space] <-> Rifampin [periplasm] | several | - | none (spontaneous) | -
RFAMPtpp: Rifampin transport via TolC system | H+ [periplasm] + Rifampin [periplasm] -> H+ [cytosol] + Rifampin [extracellular space] | several | - | bin_5_unicycler__1_1608 or bin_5_unicycler__1_230 or (bin_5_unicycler__1_1607 and bin_5_unicycler__1_1608) or (bin_5_unicycler__1_1608 and bin_5_unicycler__1_230) | -

Genes: bin_5_unicycler__1_1065, bin_5_unicycler__1_326, bin_5_unicycler__1_1608, bin_5_unicycler__1_230, bin_5_unicycler__1_1607, bin_5_unicycler__1_196, bin_5_unicycler__1_197, bin_5_unicycler__2_51